AGORA2 Staphylococcus aureus subsp aureus CIG1750: Galactose metabolism
Organism: Staphylococcus aureus subsp aureus CIG1750
9 reactions and 9 genes.

1. 6-phospho-beta-galactosidase (6PGALSZ), EC 3.2.1.85
   Water + Lactose 6-phosphate <=> 6-Phospho-D-galactose + D-glucose  (cytosol)

2. 6-phospho-beta-galactosidase (6PGALSZ2i), EC 3.2.1.85
   Water + Lactose 6-phosphate <=> 6-Phospho-D-galactose + beta D-glucose  (cytosol)
   Genes: DH54_RS05235

3. galactose-6-phosphate isomerase (GAL6PI), EC 5.3.1.26
   6-Phospho-D-galactose <=> D-Tagatose 6-phosphate  (cytosol)
   Genes: DH54_RS19540 or DH54_RS19535

4. Galactitol-1-phosphate dehydrogenase (GLTPD), EC 1.1.1.251
   Galactitol 1-phosphate + Nicotinamide adenine dinucleotide <=> proton + Nicotinamide adenine dinucleotide - reduced + D-Tagatose 6-phosphate  (cytosol)
   Genes: DH54_RS09005

5. Galactokinase (GALK), EC 2.7.1.6
   ATP + D-Galactose => ADP + D-galactopyranose 1-phosphate + proton  (cytosol)

6. UDPglucose-Hexose-1-Phosphate Uridylyltransferase (UGLT), EC 2.7.7.12
   D-galactopyranose 1-phosphate + UDPglucose <=> D-Glucose 1-phosphate + UDP-D-galactose(2-)  (cytosol)

7. UTP-Glucose-1-Phosphate Uridylyltransferase (GALU), EC 2.7.7.9
   D-Glucose 1-phosphate + proton + UTP <=> Diphosphate + UDPglucose  (cytosol)
   Genes: DH54_RS06680

8. UDPglucose 4-Epimerase (UDPG4E), EC 5.1.3.2
   UDPglucose <=> UDP-D-galactose(2-)  (cytosol)
   Genes: DH54_RS08295 or DH54_RS08460 or DH54_RS08610

9. Tagatose-bisphosphate aldolase (TGBPA), EC 4.1.2.40
   D-Tagatose 1,6-biphosphate <=> Dihydroxyacetone phosphate + Glyceraldehyde 3-phosphate  (cytosol)
   Genes: DH54_RS05250

Genes: DH54_RS05235, DH54_RS19540, DH54_RS19535, DH54_RS06680, DH54_RS09005, DH54_RS05250, DH54_RS08295, DH54_RS08460, DH54_RS08610